One subsystem of 698950.3 (emmamglass/Gardnerella_Pangenome), a genome-scale metabolic model of Gardnerella vaginalis 284V: 13 reactions and 13 genes.
The model file names no subsystems; reactions are grouped by the subsystem or pathway that their identifiers have in BiGG, VMH, KEGG or MetaCyc, so a group may be only a fragment of its pathway.
Gene identifiers with a prefix, such as gdj:Gdia_1396, appear to be sequence matches in KEGG and can belong to other species.

1. chitobiose N-acetylglucosaminohydrolase, EC 3.2.1.52
   Chitobiose + H2O <=> 2 N-Acetyl-beta-D-glucosamine  (cytosol)
   Genes: gdj:Gdia_1396 or vig:BKP57_05100 or acel:acsn021_26320 or air:NCTC12972_01135

2. UDP-N-acetylmuramate:NADP+ oxidoreductase, EC 1.1.1.158, 1.3.1.98
   UDP-MurNAc + NADP <=> UDP-N-acetylglucosamine enolpyruvate + NADPH + H+  (cytosol)
   Genes: gvh:HMPREF9231_0227

3. UDP-N-acetylmuramate:NADP+ oxidoreductase, EC 1.1.1.158, 1.3.1.98
   UDP-MurNAc + NAD <=> NADH + H+ + UDP-N-acetylglucosamine enolpyruvate  (cytosol)
   Genes: gvh:HMPREF9231_0227

4. [1,4-(N-Acetyl-beta-D-glucosaminyl)]n glycanohydrolase, EC 3.2.1.14
   H2O <=> N-Acetyl-D-glucosaminide  (cytosol)
   Genes: roc:HF520_08005

5. [1,4-(N-Acetyl-beta-D-glucosaminyl)]n glycanohydrolase, EC 3.2.1.14
   H2O => N-Acetyl-beta-D-glucosamine  (cytosol)
   Genes: roc:HF520_08005

6. Udp-4-Deoxy-4-Formamido-L-Arabinose:Undecaprenyl-Phosphate 4-Deoxy-4-Formamido-L-Arabinosyltransferase, EC 2.4.2.-, 2.7.8.30
   UDP-L-Ara4FN + H+ + Undecaprenylphosphate <=> Undecaprenyl phosphate alpha-L-Ara4FN + UDP  (cytosol)
   Genes: pmai:CF386_10915

7. N-Acetyl-D-glucosamine 6-phosphate 2-epimerase, EC 5.1.3.9
   N-Acetyl-D-glucosamine 6-phosphate <=> N-Acetylmannosamine 6-phosphate  (cytosol)
   Genes: gvg:HMPREF0421_20175

8. N-Acetyl-D-glucosamine-6-phosphate amidohydrolase, EC 3.5.1.25
   H2O + N-Acetyl-D-glucosamine 6-phosphate <=> Acetate + D-Glucosamine phosphate  (cytosol)
   Genes: gvh:HMPREF9231_0061

9. Phosphoglucosamine Mutase, EC 5.4.2.10
   D-Glucosamine phosphate <=> D-Glucosamine1-phosphate  (cytosol)
   Genes: gvh:HMPREF9231_1123

10. Glucosamine-1-Phosphate N-Acetyltransferase, EC 2.3.1.157
   D-Glucosamine1-phosphate + Acetyl-CoA => CoA + H+ + N-Acetyl-D-glucosamine1-phosphate  (cytosol)
   Genes: gvh:HMPREF9231_0599

11. Udp-N-Acetylglucosamine Diphosphorylase, EC 2.7.7.23
   N-Acetyl-D-glucosamine1-phosphate + UTP <=> UDP-N-acetylglucosamine + PPi  (cytosol)
   Genes: gvh:HMPREF9231_0599

12. Phosphoenolpyruvate:Udp-N-Acetyl-D-Glucosamine 1-Carboxyvinyl-Transferase, EC 2.5.1.7
   UDP-N-acetylglucosamine + Phosphoenolpyruvate => UDP-N-acetylglucosamine enolpyruvate + Phosphate  (cytosol)
   Genes: gvh:HMPREF9231_1225

13. D-Glucosamine-6-Phosphate Aminohydrolase (Ketol Isomerizing), EC 3.5.99.6
   H2O + D-Glucosamine phosphate <=> NH3 + 6-O-phosphonato-beta-D-fructofuranose  (cytosol)
   Genes: gvh:HMPREF9231_0060

Genes: gdj:Gdia_1396, vig:BKP57_05100, acel:acsn021_26320, air:NCTC12972_01135, gvh:HMPREF9231_0227, gvh:HMPREF9231_0599, roc:HF520_08005, pmai:CF386_10915, gvg:HMPREF0421_20175, gvh:HMPREF9231_1225, gvh:HMPREF9231_1123, gvh:HMPREF9231_0060, gvh:HMPREF9231_0061

Subsystem: Amino sugar and nucleotide sugar metabolism